One subsystem of Staphylococcus aureus subsp. aureus JH9 SEED model (ModelSEED/ProjectNotebooks), a genome-scale metabolic model of Staphylococcus aureus subsp. aureus JH9: 3 reactions and 3 genes.

1. 3-Phospho-D-glycerate:NAD+ 2-oxidoreductase, EC 1.1.1.95
   NAD + 3-Phosphoglycerate ⇌ NADH + H+ + 3-Phosphonooxypyruvate  (cytosol)
   Genes: peg.1732

2. 3-Phosphoserine:2-oxoglutarate aminotransferase, EC 2.6.1.52
   2-Oxoglutarate + phosphoserine ⇌ L-Glutamate + 3-Phosphonooxypyruvate  (cytosol)
   Genes: peg.1731

3. L-O-Phosphoserine phosphohydrolase, EC 3.1.3.3
   H2O + phosphoserine → Phosphate + L-Serine + H+  (cytosol)
   Genes: peg.1617

Subsystem: Serine Biosynthesis